One subsystem of Lactobacillus jensenii 269-3 (Tjmoutinho/Lactobacillus), a genome-scale metabolic model of Lactobacillus jensenii: 3 reactions and 5 genes.
The model file names no subsystems; reactions are grouped by the subsystem or pathway that their identifiers have in BiGG, VMH, KEGG or MetaCyc, so a group may be only a fragment of its pathway.

reaction | equation | compartment | EC | gene rule | PMID
(S)-3-Hydroxybutanoyl-CoA:NAD+ oxidoreductase | NAD + (S)-3-Hydroxybutyryl-CoA <-> NADH + H+ + Acetoacetyl-CoA | cytosol | 1.1.1.211, 1.1.1.35 | 596325_._3_._peg_._226 or 596325_._3_._peg_._226 | -
Acetyl-CoA:acetyl-CoA C-acetyltransferase | 2 Acetyl-CoA <-> CoA + Acetoacetyl-CoA | cytosol | 2.3.1.9 | 596325_._3_._peg_._575 or 596325_._3_._peg_._575 | -
primary_alcohol:NAD+ oxidoreductase | NAD + 1-Alcohol <-> NADH + H+ + RCHO | cytosol | 1.1.1.1, 1.1.1.71 | 596325_._3_._peg_._117 or 596325_._3_._peg_._1303 or 596325_._3_._peg_._748 | -

Subsystem: Fatty Acid Degradation